Phenylalanine metabolism in Peptostreptococcus anaerobius (metagenomic species pangenome msp_0935)
Subsystem of Gut microbiome atlas model msp_0935, a genome-scale metabolic model of Peptostreptococcus anaerobius (metagenomic species pangenome msp_0935). It holds 4 reactions.
The model file names no subsystems; reactions are grouped by the subsystem or pathway that their identifiers have in BiGG, VMH, KEGG or MetaCyc, so a group may be only a fragment of its pathway.

- NAD + CoA + Acetaldehyde → NADH + Acetyl-CoA + H+ in the cytosol. acetaldehyde:NAD+ oxidoreductase (CoA-acetylating) (EC 1.2.1.10), no gene assigned.
- 2-Oxoglutarate + L-Phenylalanine ⇌ L-Glutamate + Phenylpyruvate in the cytosol. L-Phenylalanine:2-oxoglutarate aminotransferase (EC 2.6.1.1, 2.6.1.1, 2.6.1.9, 2.6.1.5, 2.6.1.57, 2.6.1.58, 2.6.1.9), no gene assigned.
- S-Adenosyl-L-methionine + Caffeoyl-CoA → S-Adenosyl-homocysteine + H+ + Feruloyl-CoA in the cytosol. S-Adenosyl-L-methionine:caffeoyl-CoA 3-O-methyltransferase (EC 2.1.1.104), no gene assigned.
- H2O + H+ + 2-Phenylacetamide ⇌ NH3 + PACT in the cytosol. 2-phenylacetamide amidohydrolase (EC 3.5.1.4), no gene assigned.